SRR9206332.asm1 (Gibbons-Lab/2021_microbiome_course_data): Secondary transporters
Organism: an organism or community that the file does not name
3 reactions and 3 genes.
The model file names no subsystems; reactions are grouped by the subsystem or pathway that their identifiers have in BiGG, VMH, KEGG or MetaCyc, so a group may be only a fragment of its pathway.

1. CAt6
   Calcium [cytosol] + Sodium [extracellular space] <=> Calcium [extracellular space] + Sodium [cytosol]
   Genes: k141_3_58

2. GALt2_3
   Beta D-Galactose [extracellular space] + H+ [extracellular space] => Beta D-Galactose [cytosol] + H+ [cytosol]

3. NAt6
   H+ [extracellular space] + Sodium [extracellular space] => H+ [cytosol] + Sodium [cytosol]
   Genes: k141_41_26 or k141_45_14

Genes: k141_3_58, k141_41_26, k141_45_14